One subsystem of Path2Models BMID000000142431, a genome-scale metabolic model of Mycoplasma gallisepticum NC95_13295-2-2P: 2 reactions and 1 gene.
The model assigns no subsystems; reactions are grouped by the KEGG pathway of their KEGG reaction, so a group may be only a fragment of its pathway. Arrows are two-way because the pipeline did not curate directions.

reaction | equation | compartment | EC | gene rule | PMID
Reduced flavodoxin:dinitrogen oxidoreductase (ATP-hydrolysing) | H2O + ATP + 6 a reduced flavodoxin + dinitrogen <-> 2 NH4(+) + 6 an oxidized flavodoxin + ADP + phosphate | intracellular | 1.19.6.1 | HFMG95NCA_2426 | -
reduced ferredoxin:dinitrogen oxidoreductase (ATP-hydrolysing) | 8 H(+) + 8 reduced ferredoxin + 16 H2O + 16 ATP + dinitrogen <-> 2 NH4(+) + 8 oxidized ferredoxin + 16 ADP + 16 phosphate + H2 | intracellular | 1.18.6.1 | HFMG95NCA_2426 | -

Subsystem: Nitrogen metabolism